MEint885_SEED_model (celawson87/reverseEcology): genome-scale metabolic model of an organism or community that the file does not name
File MEint885.xml in the GitHub repository celawson87/reverseEcology.

The model has 435 reactions, 618 metabolites and 277 genes. Metabolites by compartment: cytosol_0 528, extracellular_0 90.
The model file names no subsystems; reactions are grouped by the subsystem or pathway that their identifiers have in BiGG, VMH, KEGG or MetaCyc, so a group may be only a fragment of its pathway.

Subsystems (reactions, genes):
- Reactions with no subsystem: 100, 80
- Transport: 46, 30
- Exchange and demand reactions: 45, 0
- Purine metabolism: 20, 10
- Pyrimidine metabolism: 18, 13
- Fatty acid elongation: 12, 3
- Histidine metabolism: 11, 11
- Alanine, aspartate and glutamate metabolism: 10, 12
- Glycolysis / Gluconeogenesis: 10, 8
- Phenylalanine, tyrosine and tryptophan biosynthesis: 10, 8
- Arginine and proline metabolism: 10, 13
- Glycine, serine and threonine metabolism: 9, 14
- Citrate cycle (TCA cycle): 8, 5
- Riboflavin metabolism: 8, 9
- Nicotinate and nicotinamide metabolism: 8, 8
- Pantothenate and CoA biosynthesis: 7, 5
- Galactose metabolism: 7, 4
- Lysine biosynthesis: 6, 9
- Valine, leucine and isoleucine degradation: 6, 5
- Cysteine and methionine metabolism: 5, 5
- Inositol phosphate metabolism: 5, 4
- Peptidoglycan biosynthesis: 5, 4
- Valine, leucine and isoleucine biosynthesis: 5, 4
- Amino sugar and nucleotide sugar metabolism: 4, 4
- Pentose phosphate pathway: 4, 5
- Glycerophospholipid metabolism: 4, 2
- One carbon pool by folate: 4, 2
- Ubiquinone and other terpenoid-quinone biosynthesis: 4, 4
- Vitamin B6 metabolism: 4, 5
- Carotenoid biosynthesis: 3, 1
- Terpenoid backbone biosynthesis: 3, 3
- Thiamine metabolism: 2, 3
- Folate biosynthesis: 2, 1
- D-Glutamine and D-glutamate metabolism: 2, 2
- Pyruvate metabolism: 2, 2
- Fatty Acid Degradation: 2, 3
- Glycerolipid metabolism: 2, 2
- Porphyrin and chlorophyll metabolism: 2, 2
- Starch and sucrose metabolism: 2, 4
- Streptomycin biosynthesis: 1, 1
- Methane metabolism: 1, 1
- Glutathione metabolism: 1, 2
- Carbon fixation in photosynthetic organisms: 1, 1
- ATP biosynthesis: 1, 6
- sedoheptulose bisphosphate bypass: 1, 1
- superpathway of histidine, purine, and pyrimidine biosynthesis: 1, 2
- Phenylalanine metabolism: 1, 1
- aerobic respiration I (cytochrome c): 1, 1
- enterobacterial common antigen biosynthesis: 1, 2
- rubber biosynthesis: 1, 1
- Fructose and mannose metabolism: 1, 2
- Carbon fixation pathways in prokaryotes: 1, 1
- D-Alanine metabolism: 1, 1
- Nitrogen metabolism: 1, 0
- aminopropanol phosphate biosynthesis II: 1, 0
- Tropane, piperidine and pyridine alkaloid biosynthesis: 1, 0
- Lysine degradation: 1, 0

Biomass reaction GramNegativeBiomass auto biomass: 0.010648 Dianteisoheptadecanoylphosphatidylglycerol + 0.00309647 FAD + 0.00309647 2-Demethylmenaquinone 8 + 0.241799 L-Isoleucine + 0.50987 Glycine + 0.010648 Diisoheptadecanoylphosphatidylethanolamine + 0.00309647 NADP + 0.427934 L-Alanine + Protein biosynthesis + 0.0761465 L-Cysteine + 0.010648 Diisoheptadecanoylphosphatidylglycerol + 0.00309647 Zn2+ + 0.0250106 core oligosaccharide lipid A + 35.5403 H2O + 0.127801 L-Methionine + 0.154519 L-Phenylalanine + 0.0141806 dGTP + 0.0250106 Peptidoglycan polymer (n subunits) + 0.120677 L-Tyrosine + 0.00309647 CoA + 0.010648 Dianteisoheptadecanoylphosphatidylethanolamine + 0.00309647 Siroheme + 0.135407 GTP + 0.00309647 Cl- + 0.00309647 5-Methyltetrahydrofolate + 0.184355 L-Proline + 0.0908319 UTP + 0.00309647 Tetrahydrofolate + 0.00309647 Cu2+ + 0.352233 L-Valine + 0.010648 Stearoylcardiolipin (B. subtilis) + 0.00309647 10-Formyltetrahydrofolate + 0.375389 L-Leucine + 0.00309647 Spermidine + 0.00309647 Mn2+ + 0.00309647 Mg + 0.200831 L-Aspartate + 0.211073 L-Threonine + 0.285438 L-Lysine + 0.00309647 Putrescine + 0.00309647 Sulfate + 0.010648 Phosphatidylglycerol dioctadecanoyl + 0.010648 Isoheptadecanoylcardiolipin (B. subtilis) + 0.0792636 L-Histidine + 0.0472019 L-Tryptophan + RNA transcription + 0.00309647 TPP + 0.200831 L-Asparagine + 0.0250106 Bactoprenyl diphosphate + 0.179456 L-Serine + 0.219088 L-Glutamine + DNA replication + 0.00309647 Riboflavin + 0.00309647 Ca2+ + 0.0141806 dCTP + 0.00309647 Fe2+ + 0.010648 Anteisoheptadecanoylcardiolipin (B. subtilis) + 0.00309647 GSH + 0.00309647 Pyridoxal phosphate + 0.00309647 NAD + 0.00309647 Calomide + 0.00309647 Menaquinone 8 + 0.0178627 TTP + 0.00309647 Co2+ + 0.00309647 K+ + 0.0178627 dATP + 0.00309647 Ubiquinone-8 + 40.1102 ATP + 0.00309647 fe3 + 0.00309647 ACP + 0.00309647 S-Adenosyl-L-methionine + 0.0841036 CTP + 0.010648 phosphatidylethanolamine dioctadecanoyl + 0.246697 L-Arginine + 0.00309647 Heme + 0.219088 L-Glutamate => 40 ADP + 0.0250106 Peptidoglycan polymer (n-1 subunits) + 0.00309647 Dimethylbenzimidazole + 40 H+ + 0.00309647 Cobinamide + 0.00309647 apo-ACP + Biomass + 0.484605 PPi + 39.9969 Phosphate